blankName (saracardoso/Metabolic_Models): Ubiquinone synthesis
Organism: Homo sapiens
10 reactions and 3 genes.

- 4-hydroxyphenylpyruvate + H+ + NADH => NAD+ + 4-hydroxyphenyllactate in the mitochondria. 3- (4-Hydroxyphenyl-)Lactate Formation, no gene assigned. PMID 11583838, 12232327. Closed in the default model.
- 4-hydroxyphenyllactate => H2O + 4-coumarate in the mitochondria. 4-Hydroxycinnamate Formation, no gene assigned. PMID 11583838, 12232327. Closed in the default model.
- ATP + CoA + 4-coumarate => AMP + PPi + 4-coumaroyl-CoA in the mitochondria. P-Coumaroyl Coenzyme A Formation (EC 6.2.1.12), no gene assigned. PMID 11583838, 12232327. Closed in the default model.
- CoA + H2O + NAD+ + 4-coumaroyl-CoA => acetyl-CoA + H+ + NADH + 4-hydroxybenzoyl-CoA in the mitochondria. 4-Hydroxybenzoyl Coenzyme A Formation, no gene assigned. PMID 11583838, 12232327. Closed in the default model.
- H2O + 4-hydroxybenzoyl-CoA => 4-hydroxybenzoate + CoA + H+ in the mitochondria. 4-Hydroxybenzoate Formation, no gene assigned. PMID 11583838, 12232327. Closed in the default model.
- 3-decaprenyl-4-hydroxybenzoate + H+ + NADH + O2 => 3,4-dihydroxy-5-all-trans-decaprenylbenzoate + H2O + NAD+ in the mitochondria. Hydroxylation of 3-Decaprenyl-4-Hydroxybenzoate (NADH), no gene assigned. PMID 11051212.
- 2-methoxy-6-(all-trans-decaprenyl)phenol + O2 => H2O + 2-Decaprenyl-6-Methoxy-1,4-Benzoquinone in the mitochondria. Ubiquinone Biosynthesis Monooxgenase Coq6, encoded by COQ6. PMID 11051212, 1965190, 7380842.
- SAM + 2-Decaprenyl-6-Methoxy-1,4-Benzoquinone => H+ + SAH + 2-Decaprenyl-6-Methoxy-3-Methyl-1,4-Benzoquinone in the mitochondria. Ubiquinone Biosynthesis Methyltransferase Coq5, no gene assigned. PMID 10777520, 1965190, 7380842.
- H+ + NADPH + O2 + 2-Decaprenyl-6-Methoxy-3-Methyl-1,4-Benzoquinone => H2O + NADP+ + 2-Decaprenyl-5-Hydroxy-6-Methoxy-3-Methyl-1,4-Benzoquinone in the mitochondria. Ubiquinone Biosynthesis Coq7 (EC 3.1.1.1), encoded by COQ7. PMID 11051212, 1965190, 7380842.
- SAM + 2-Decaprenyl-5-Hydroxy-6-Methoxy-3-Methyl-1,4-Benzoquinone => H+ + SAH + ubiquinone in the mitochondria. Methyltransferase Coq3, encoded by COQ3. PMID 10777520, 11051212, 1965190, 7380842.

Genes: COQ3, COQ6, COQ7